One subsystem of Prevotella buccalis UMB0536 16933 8 22 1 (ModelSEED/AGORA2_models), a genome-scale metabolic model of Hoylesella buccalis: 19 reactions and 19 genes.
The model file names no subsystems; reactions are grouped by the subsystem or pathway that their identifiers have in BiGG, VMH, KEGG or MetaCyc, so a group may be only a fragment of its pathway.

1. Enolase, EC 4.2.1.11
   D-Glycerate 2-phosphate <-> H2O + Phosphoenolpyruvate  (cytoplasm)
   Genes: CJ231_RS00185

2. Pyruvate Kinase, EC 2.7.1.40
   ADP + H+ + Phosphoenolpyruvate -> ATP + Pyruvate  (cytoplasm)
   Genes: CJ231_RS05475

3. phosphoenolpyruvate synthase, EC 2.7.9.2
   ATP + H2O + Pyruvate -> AMP + 2 H+ + Phosphoenolpyruvate + phosphate  (cytoplasm)
   Genes: CJ231_RS01995

4. aldose 1-epimerase (glucose), reversible, EC 5.1.3.3
   beta D-glucose <-> D-glucose  (cytoplasm)
   Genes: CJ231_RS06215 or CJ231_RS06230

5. Hexokinase (D-Glucose:ATP), EC 2.7.1.1, 2.7.1.2
   ATP + D-glucose -> ADP + D-Glucose 6-phosphate + H+  (cytoplasm)
   Genes: CJ231_RS05865

6. Glucose-6-Phosphate Isomerase, EC 5.3.1.9
   D-Glucose 6-phosphate <-> D-Fructose 6-phosphate  (cytoplasm)
   Genes: CJ231_RS06980

7. beta-D-Glucose 6-phosphate ketol-isomerase, EC 5.3.1.9
   beta-D-glucose 6-phosphate <-> D-Fructose 6-phosphate  (cytoplasm)
   Genes: CJ231_RS06980

8. Phosphofructokinase, EC 2.7.1.11
   ATP + D-Fructose 6-phosphate -> ADP + D-Fructose 1,6-bisphosphate + H+  (cytoplasm)
   Genes: CJ231_RS09340

9. Fructose-Bisphosphate Aldolase, EC 4.1.2.13
   D-Fructose 1,6-bisphosphate <-> Dihydroxyacetone phosphate + Glyceraldehyde 3-phosphate  (cytoplasm)
   Genes: CJ231_RS02125

10. Triose-Phosphate Isomerase, EC 5.3.1.1
   Dihydroxyacetone phosphate <-> Glyceraldehyde 3-phosphate  (cytoplasm)

11. Glyceraldehyde-3-Phosphate Dehydrogenase, EC 1.2.1.12, 1.2.1.59
   Glyceraldehyde 3-phosphate + NAD+ + phosphate <-> 3-Phospho-D-glyceroyl phosphate + H+ + NADH  (cytoplasm)
   Genes: CJ231_RS04530

12. Phosphoglycerate Kinase, EC 2.7.2.3
   3-Phospho-D-glycerate + ATP <-> 3-Phospho-D-glyceroyl phosphate + ADP  (cytoplasm)
   Genes: CJ231_RS05730

13. Fructose-Bisphosphatase, EC 3.1.3.11
   D-Fructose 1,6-bisphosphate + H2O -> D-Fructose 6-phosphate + phosphate  (cytoplasm)
   Genes: CJ231_RS05000

14. glycine-cleavage complex, EC 1.8.1.4
   Dihydrolipolprotein + NAD+ -> H+ + Lipoylprotein + NADH  (cytoplasm)
   Genes: CJ231_RS08785 or (CJ231_RS08770 and unknown gene) or (CJ231_RS08770 and CJ231_RS08775 and CJ231_RS08780)

15. glycogen phosphorylase
   Glycogen + phosphate -> D-Glucose 1-phosphate  (cytoplasm)
   Genes: CJ231_RS04355

16. ATPD-glucose 6-phosphotransferase, EC 2.7.1.1
   ATP + beta D-glucose -> ADP + beta-D-glucose 6-phosphate + H+  (cytoplasm)
   Genes: CJ231_RS05865

17. phosphoglucomutase, EC 5.4.2.2
   beta D-Glucose 1-phosphate <-> beta-D-glucose 6-phosphate  (cytoplasm)
   Genes: CJ231_RS06975

18. pyruvate dehydrogenase (dihydrolipoamide dehydrogenase), EC 1.8.1.4
   dihydrolipoamide + NAD+ -> H+ + lipoamide + NADH  (cytoplasm)
   Genes: CJ231_RS08785

19. Phosphoglycerate Mutase, EC 5.4.2.1, 5.4.2.11, 5.4.2.12
   D-Glycerate 2-phosphate <-> 3-Phospho-D-glycerate  (cytoplasm)
   Genes: CJ231_RS12605

Subsystem: Glycolysis / Gluconeogenesis